One subsystem of 46228.9 (emmamglass/ProbioticsAndWomensHealth), a genome-scale metabolic model of [Ruminococcus] lactaris: 3 reactions and 1 gene.
The model file names no subsystems; reactions are grouped by the subsystem or pathway that their identifiers have in BiGG, VMH, KEGG or MetaCyc, so a group may be only a fragment of its pathway.
Gene identifiers with a prefix, such as pms:KNP414_03467, appear to be sequence matches in KEGG and can belong to other species.

1. (R)-Prunasin beta-D-glucohydrolase, EC 3.2.1.118
   H2O + (R)-Prunasin <-> Mandelonitrile + ALPHA-D-GLUCOSE  (cytosol)
   Genes: pms:KNP414_03467

2. amygdalin beta-glucosidase, EC 3.2.1.117
   (R)-Prunasin + ALPHA-D-GLUCOSE <-> (R)-Amygdalin + H2O  (cytosol)
   Genes: pms:KNP414_03467

3. rxn40387_c
   UDP-glucose + (R)-Prunasin <-> UDP + (R)-Amygdalin  (cytosol)

Subsystem: Cyanoamino acid metabolism